Naphthalene degradation in Streptococcus equi subsp. zooepidemicus (strain ATCC 35246 / C74-63)
Subsystem of Path2Models BMID000000142687, a genome-scale metabolic model of Streptococcus equi subsp. zooepidemicus (strain ATCC 35246 / C74-63). It holds 2 reactions and 2 genes.
The model assigns no subsystems; reactions are grouped by the KEGG pathway of their KEGG reaction, so a group may be only a fragment of its pathway. Arrows are two-way because the pipeline did not curate directions.

reaction | equation | compartment | EC | gene rule | PMID
MNXR16994_i: 1-hydroxymethylnaphthalene:NAD+ oxidoreductase | H(+) + NADH(2-) + 1-naphthaldehyde ⇌ (1-naphthyl)methanol + NAD(+) | intracellular | 1.1.1.1 | SeseC_00051 or SeseC_00054 | -
MNXR12173_i: (2-naphthyl)methanol:NAD+ oxidoreductase | H(+) + NADH(2-) + 2-naphthaldehyde ⇌ (2-naphthyl)methanol + NAD(+) | intracellular | 1.1.1.1, 1.1.1.90 | SeseC_00051 or SeseC_00054 | -

Genes: SeseC_00051, SeseC_00054